2-deoxy-D-glucose 6-phosphate degradation in an organism or community that the file does not name
Subsystem of bin_006 (David-Lee86/min-com-choc), a genome-scale metabolic model of an organism or community that the file does not name. It holds 4 reactions and 3 genes.

1. 2-deoxyglucose-6-phosphatase (3.1.3.68-RXN)
   H2O + 2-deoxy-D-glucose 6-phosphate => 2-deoxy-D-glucose + phosphate  (cytosol)
   Genes: (bin_006_contig16_77597_77815_+) or (bin_006_contig16_77131_77262_+) or (bin_006_contig16_77300_77596_+)

2. RXN-18514
   2-deoxy-D-glucose + dioxygen => 2-deoxy-D-glucono-1,5-lactone + hydrogen peroxide  (cytosol)

3. RXN-18513
   2-deoxy-D-glucono-1,5-lactone + H2O => 2-deoxy-D-gluconate + H+  (cytosol)

4. 2-deoxy-D-gluconate 3-dehydrogenase (KDUD-RXN)
   2-deoxy-D-gluconate + NAD+ => 3-dehydro-2-deoxy-D-gluconate + NADH + H+  (cytosol)